One subsystem of Lactobacillus salivarius strain DSM 20492 (Tjmoutinho/Lactobacillus), a genome-scale metabolic model of Ligilactobacillus salivarius: 7 reactions and 5 genes.
The model file names no subsystems; reactions are grouped by the subsystem or pathway that their identifiers have in BiGG, VMH, KEGG or MetaCyc, so a group may be only a fragment of its pathway.

reaction | equation | compartment | EC | gene rule | PMID
D-erythrose 4-phosphate:NAD+ oxidoreductase | H2O + NAD + D-Erythrose4-phosphate → NADH + 2 H+ + 4-Phosphoerythronate | cytosol | 1.2.1.72 | 1624__SBML_DOT;SBML_DOT__peg_._1682 | -
ATP:pyridoxal 5'-phosphotransferase | ATP + Pyridoxal ⇌ ADP + Pyridoxal phosphate + H+ | cytosol | 2.7.1.35 | 1624__SBML_DOT;SBML_DOT__peg_._363 or 1624__SBML_DOT;SBML_DOT__peg_._224 | -
O-Phospho-4-hydroxy-L-threonine phospho-lyase (adding water) | H2O + 4-(Phosphonooxy)-threonine → Phosphate + 4-Hydroxy-L-threonine | cytosol | 4.2.3.1 | 1624__SBML_DOT;SBML_DOT__peg_._227 | -
ATP:pyridoxine 5'-phosphotransferase | ATP + Pyridoxol ⇌ ADP + H+ + Pyridoxine phosphate | cytosol | 2.7.1.-, 2.7.1.35 | 1624__SBML_DOT;SBML_DOT__peg_._363 or 1624__SBML_DOT;SBML_DOT__peg_._224 | -
ATP:pyridoxal 5'-phosphotransferase | ATP + PM ⇌ ADP + H+ + Pyridoxamine phosphate | cytosol | 2.7.1.35 | 1624__SBML_DOT;SBML_DOT__peg_._363 or 1624__SBML_DOT;SBML_DOT__peg_._224 | -
O-Phospho-4-hydroxy-L-threonine:2-oxoglutarate aminotransferase | 2-Oxoglutarate + 4-(Phosphonooxy)-threonine ⇌ L-Glutamate + 2-Oxo-3-hydroxy-4-phosphobutanoate | cytosol | 2.6.1.52 | 1624__SBML_DOT;SBML_DOT__peg_._727 | -
Pyridoxal 5-phosphate synthase | L-Glutamine + Glyceraldehyde3-phosphate + D-Ribulose5-phosphate → 3 H2O + Phosphate + Pyridoxal phosphate + L-Glutamate + H+ | cytosol | - | - | -

Subsystem: Vitamin B6 metabolism